One subsystem of MYb176 (Mvgnu/glyclact), a genome-scale metabolic model of an organism or community that the file does not name: 6 reactions and 1 gene.
The model file names no subsystems; reactions are grouped by the subsystem or pathway that their identifiers have in BiGG, VMH, KEGG or MetaCyc, so a group may be only a fragment of its pathway.

- Acetyl-CoA + H2O + 2,3,4,5-Tetrahydrodipicolinate ⇌ N Acetyl L 2 amino 6 oxopimelate + CoA in the cytosol. Tetrahydrodipicolinate acetyltransferase (EC 2.3.1.-, 2.3.1.89), no gene assigned. Rhea 13085, 13086; KEGG R04364; MetaNetX MNXR95864.
- N Acetyl L 2 amino 6 oxopimelate + L-Glutamate → N6 Acetyl LL 2 6 diaminopimelate + 2-Oxoglutarate in the cytosol. Acetyl L L diaminopimelate aminotransferase, no gene assigned. MetaNetX MNXR95903.
- N6 Acetyl LL 2 6 diaminopimelate + H2O ⇌ LL-2,6-Diaminoheptanedioate + Acetate in the cytosol. N6 acetyl LL 2 6 diaminoheptanedioate amidohydrolase, encoded by GAPJFNCP_01195. MetaNetX MNXR95477.
- L methionine R oxide + Reduced thioredoxin → H2O + L-Methionine + Oxidized thioredoxin in the cytosol. L methionine R oxide reductase  trdrd, no gene assigned. MetaNetX MNXR101485.
- L Methionine S oxide + Reduced thioredoxin → H2O + L-Methionine + Oxidized thioredoxin in the cytosol. L methionine S oxide reductase  trdrd (EC 1.8.4.13, 1.8.4.14), no gene assigned. KEGG R02025; MetaNetX MNXR101484.
- L-Cysteate + H+ → CO2 + Taurine in the cytosol. Sulfinoalanine decarboxylase (EC 4.1.1.15, 4.1.1.29), no gene assigned. Rhea 25221, 25222; KEGG R01682; MetaNetX MNXR101032.

Subsystem: Amino acids and related molecules